iAO358 (areias03/tmCOM): Phenylalanine, tyrosine and tryptophan biosynthesis
Organism: an organism or community that the file does not name
19 reactions.

- H2O + D-erythrose 4-phosphate + phosphoenolpyruvate => phosphate + 2-dehydro-3-deoxy-D-arabino-heptonate 7-phosphate in the cytoplasm. aroF, no gene assigned.
- 2-dehydro-3-deoxy-D-arabino-heptonate 7-phosphate => 3-dehydroquinate + phosphate in the cytoplasm. aroB, no gene assigned.
- 3-dehydroquinate <=> H2O + 5-dehydroshikimate in the cytoplasm. aroD, no gene assigned.
- H(+) + NADPH + 5-dehydroshikimate <=> NADP(+) + shikimate in the cytoplasm. aroE, no gene assigned.
- ATP + H(+) + shikimate => ADP + 3-phosphoshikimate in the cytoplasm. aroK, no gene assigned.
- phosphoenolpyruvate + 3-phosphoshikimate <=> 5-O-(1-carboxyvinyl)-3-phosphoshikimate + phosphate in the cytoplasm. aroA, no gene assigned.
- 5-O-(1-carboxyvinyl)-3-phosphoshikimate => chorismate + phosphate in the cytoplasm. aroC, no gene assigned.
- chorismate + NH3 => pyruvate + anthranilate in the cytoplasm. trpE, no gene assigned.
- anthranilate + 5-phospho-alpha-D-ribose 1-diphosphate <=> N-(5-phospho-beta-D-ribosyl)-anthranilate + diphosphate in the cytoplasm. trpD, no gene assigned.
- N-(5-phospho-beta-D-ribosyl)-anthranilate => 1-(2-carboxyphenylamino)-1-deoxy-D-ribulose 5-phosphate in the cytoplasm. trpF, no gene assigned.
- 1-(2-carboxyphenylamino)-1-deoxy-D-ribulose 5-phosphate => CO2 + H2O + 1-(indol-3-yl)glycerol 3-phosphate in the cytoplasm. trpC, no gene assigned.
- L-serine + 1-(indol-3-yl)glycerol 3-phosphate <=> L-tryptophan + H2O + D-glyceraldehyde 3-phosphate in the cytoplasm. trpA, no gene assigned.
- indol + L-serine <=> L-tryptophan + H2O in the cytoplasm. trpB, no gene assigned.
- L-glutamine + chorismate => pyruvate + anthranilate + H(+) + L-glutamate in the cytoplasm. trpG, no gene assigned.
- chorismate <=> prephenate-phe in the cytoplasm. ywiC, no gene assigned.
- prephenate-phe <=> CO2 + phenylpyruvate + H2O in the cytoplasm. pheA, no gene assigned.
- chorismate <=> prephenate-tyr in the cytoplasm. ywiC, no gene assigned.
- prephenate-tyr + NAD(+) <=> CO2 + H(+) + NADH + 4-hydroxyphenylpyruvate in the cytoplasm. tyrA, no gene assigned.
- H2O + D-erythrose 4-phosphate + phosphoenolpyruvate => phosphate + 2-dehydro-3-deoxy-D-arabino-heptonate 7-phosphate in the cytoplasm. aroH, no gene assigned.